One subsystem of AGORA2 Shigella flexneri 2930 71, a genome-scale metabolic model of Shigella flexneri 2930 71, version 2.01: 33 reactions and 38 genes.

- H2O + Salicin 6-phosphate -> 2-(Hydroxymethyl)phenol + D-Glucose 6-phosphate in the cytosol. 6-phospho-beta-glucosidase (EC 3.2.1.86), encoded by SF293071_RS02735 or SF293071_RS06655. MetaNetX MNXR68225.
- D-Glucose 6-phosphate <-> beta-D-glucose 6-phosphate in the cytosol. alpha-D-Glucose 6-phosphate ketol-isomerase (EC 5.3.1.9), encoded by SF293071_RS04655. MetaNetX MNXR69084.
- beta-D-glucose 6-phosphate <-> D-Fructose 6-phosphate in the cytosol. beta-D-Glucose 6-phosphate ketol-isomerase (EC 5.3.1.9), encoded by SF293071_RS04655. MetaNetX MNXR82946.
- ATP + D-Fructose 6-phosphate -> ADP + D-Fructose 1,6-bisphosphate + H+ in the cytosol. Phosphofructokinase (EC 2.7.1.11), encoded by 766159.3.1774_23.peg or 766159.3.4038_22.peg. MetaNetX MNXR102507.
- D-Fructose 1,6-bisphosphate <-> Dihydroxyacetone phosphate + Glyceraldehyde 3-phosphate in the cytosol. Fructose-Bisphosphate Aldolase (EC 4.1.2.13), encoded by 766159.3.2554_4.peg or 766159.3.3375_5.peg. Rhea 14732; KEGG R01068; MetaNetX MNXR99459.
- Dihydroxyacetone phosphate <-> Glyceraldehyde 3-phosphate in the cytosol. Triose-Phosphate Isomerase (EC 5.3.1.1), encoded by 766159.3.4035_45.peg. KEGG R01015; MetaNetX MNXR104918.
- Glyceraldehyde 3-phosphate + NAD+ + phosphate <-> 3-Phospho-D-glyceroyl phosphate + H+ + NADH in the cytosol. Glyceraldehyde-3-Phosphate Dehydrogenase (EC 1.2.1.12, 1.2.1.59), encoded by 766159.3.1292_11.peg. Rhea 10303; KEGG R01061; MetaNetX MNXR100040.
- 3-Phospho-D-glyceroyl phosphate + H2O -> 3-Phospho-D-glycerate + H+ + phosphate in the cytosol. Acylphosphatase (EC 3.6.1.7), encoded by SF293071_RS15315. KEGG R01515; MetaNetX MNXR95410.
- 3-Phospho-D-glycerate + ATP <-> 3-Phospho-D-glyceroyl phosphate + ADP in the cytosol. Phosphoglycerate Kinase (EC 2.7.2.3), encoded by 766159.3.3376_30.peg. Rhea 14804; KEGG R01512; MetaNetX MNXR102538.
- D-Glycerate 2-phosphate <-> 3-Phospho-D-glycerate in the cytosol. Phosphoglycerate Mutase (EC 5.4.2.1, 5.4.2.11, 5.4.2.12), encoded by 766159.3.4413_34.peg or 766159.3.686_33.peg or 766159.3.84_33.peg. Rhea 15904; KEGG R01518; MetaNetX MNXR102547.
- D-Fructose 1,6-bisphosphate + H2O -> D-Fructose 6-phosphate + phosphate in the cytosol. Fructose-Bisphosphatase (EC 3.1.3.11), encoded by 766159.3.3387_10.peg or 766159.3.4028_10.peg or 766159.3.4806_8.peg. MetaNetX MNXR99465.
- D-Glucose 6-phosphate <-> D-Fructose 6-phosphate in the cytosol. Glucose-6-Phosphate Isomerase (EC 5.3.1.9), encoded by 766159.3.3852_27.peg. MetaNetX MNXR102535.
- beta D-Glucose 1-phosphate <-> beta-D-glucose 6-phosphate in the cytosol. phosphoglucomutase (EC 5.4.2.2), encoded by SF293071_RS13535. MetaNetX MNXR6562.
- D-Glucose 1-phosphate <-> D-Glucose 6-phosphate in the cytosol. Phosphoglucomutase (EC 5.4.2.2, 5.4.2.5, 5.4.2.8), encoded by SF293071_RS16990. KEGG R08639; MetaNetX MNXR102548.
- H2O + Salicin 6-phosphate -> 2-(Hydroxymethyl)phenol + beta-D-glucose 6-phosphate in the cytosol. Salicin 6 phosphate glucohydrolase (EC 3.2.1.86), encoded by SF293071_RS06655 or SF293071_RS02735. MetaNetX MNXR54928.
- Arbutin 6-phosphate + H2O -> D-Glucose 6-phosphate + Hydroquinone in the cytosol. Arbutin 6-phosphate glucohydrolase (EC 3.2.1.86), encoded by SF293071_RS02735 or SF293071_RS06655. MetaNetX MNXR80352.
- Arbutin 6-phosphate + H2O -> beta-D-glucose 6-phosphate + Hydroquinone in the cytosol. Arbutin 6-phosphate glucohydrolase (EC 3.2.1.86), encoded by SF293071_RS06655 or SF293071_RS02735. MetaNetX MNXR79708.
- Acetate + ATP + CoA -> Acetyl-CoA + AMP + Diphosphate in the cytosol. Acetyl Coenzyme A Synthetase (EC 6.2.1.1), encoded by SF293071_RS04425. Rhea 23179; KEGG R00235; MetaNetX MNXR95413.
- S-Acetyldihydrolipoamide + CoA <-> Acetyl-CoA + dihydrolipoamide in the cytosol. pyruvate dehydrogenase (dihydrolipoamide) reversible (EC 2.3.1.12), encoded by SF293071_RS19225. MetaNetX MNXR55828.
- dihydrolipoamide + NAD+ -> H+ + lipoamide + NADH in the cytosol. pyruvate dehydrogenase (dihydrolipoamide dehydrogenase) (EC 1.8.1.4), encoded by SF293071_RS19220 or SF293071_RS19220. MetaNetX MNXR55548.
- Ethanol + NAD+ <-> Acetaldehyde + H+ + NADH in the cytosol. alcohol dehydrogenase (ethanol) (EC 1.1.1.1, 1.1.1.71), encoded by SF293071_RS02300 or SF293071_RS13935 or SF293071_RS00945 or SF293071_RS11810. Rhea 25293; KEGG R00754; MetaNetX MNXR95725.
- 6-Phospho-beta-D-glucosyl-(1,4)-D-glucose + H2O -> D-Glucose 6-phosphate + D-glucose in the cytosol. 6-phospho-beta-glucosidase (EC 3.2.1.86), encoded by SF293071_RS02735 or SF293071_RS06655. MetaNetX MNXR93692.
- beta D-glucose <-> D-glucose in the cytosol. aldose 1-epimerase (glucose), reversible (EC 5.1.3.3), encoded by SF293071_RS17265. MetaNetX MNXR93728.
- ATP + D-glucose -> ADP + D-Glucose 6-phosphate + H+ in the cytosol. Hexokinase (D-Glucose:ATP) (EC 2.7.1.1, 2.7.1.2), encoded by SF293071_RS08595. Rhea 17828; KEGG R00299; MetaNetX MNXR100612.
- D-Glycerate 2-phosphate <-> H2O + Phosphoenolpyruvate in the cytosol. Enolase (EC 4.2.1.11), encoded by 766159.3.3251_3.peg. Rhea 10167; KEGG R00658; MetaNetX MNXR97932.
- ADP + H+ + Phosphoenolpyruvate -> ATP + Pyruvate in the cytosol. Pyruvate Kinase (EC 2.7.1.40), encoded by 766159.3.2006_36.peg or 766159.3.2148_36.peg. Rhea 18160; KEGG R00200; MetaNetX MNXR103371.
- L-lactate + NAD+ <-> H+ + NADH + Pyruvate in the cytosol. L-Lactate Dehydrogenase (EC 1.1.1.27), encoded by SF293071_RS02375. Rhea 23447; KEGG R00703; MetaNetX MNXR101040.
- ATP + H2O + Pyruvate -> AMP + 2 H+ + Phosphoenolpyruvate + phosphate in the cytosol. phosphoenolpyruvate synthase (EC 2.7.9.2), encoded by SF293071_RS12770. MetaNetX MNXR4414.
- ATP + D-Fructose 1-phosphate -> ADP + D-Fructose 1,6-bisphosphate + H+ in the cytosol. fructose-1-phosphate kinase (EC 2.7.1.56), encoded by SF293071_RS09520 and unknown gene. MetaNetX MNXR2301.
- D-Glucose 1-phosphate + H2O -> D-glucose + phosphate in the cytosol. Glucose-1-phosphatase, irreversible, encoded by SF293071_RS15140.
- ATP + D-Glucose 1-phosphate + H+ -> ADP alpha-D-glucoside(2-) + Diphosphate in the cytosol. glucose-1-phosphate adenylyltransferase (EC 2.7.7.27), encoded by SF293071_RS01570 and unknown gene. MetaNetX MNXR33815.
- ATP + beta D-glucose -> ADP + beta-D-glucose 6-phosphate + H+ in the cytosol. ATPD-glucose 6-phosphotransferase (EC 2.7.1.1), encoded by SF293071_RS08595. MetaNetX MNXR5673.
- ATP + D-Tagatose 6-phosphate -> ADP + H+ + D-Tagatose 1,6-biphosphate in the cytosol. Phosphofructokinase (EC 2.7.1.11), encoded by (unknown gene and SF293071_RS09520) or SF293071_RS03940. MetaNetX MNXR4173.

Genes: SF293071_RS02735, SF293071_RS06655, SF293071_RS04425, SF293071_RS15315, SF293071_RS02300, SF293071_RS13935, SF293071_RS00945, SF293071_RS11810, 766159.3.3251_3.peg, 766159.3.2554_4.peg, 766159.3.3375_5.peg, 766159.3.3387_10.peg, 766159.3.4028_10.peg, 766159.3.4806_8.peg, SF293071_RS09520, SF293071_RS15140, SF293071_RS04655, SF293071_RS17265, 766159.3.1292_11.peg, SF293071_RS01570, SF293071_RS08595, SF293071_RS02375, SF293071_RS19225, SF293071_RS19220, 766159.3.1774_23.peg, 766159.3.4038_22.peg, SF293071_RS03940, 766159.3.3852_27.peg, 766159.3.3376_30.peg, 766159.3.4413_34.peg, 766159.3.686_33.peg, 766159.3.84_33.peg, SF293071_RS16990, SF293071_RS13535, SF293071_RS12770, 766159.3.2006_36.peg, 766159.3.2148_36.peg, 766159.3.4035_45.peg

Subsystem: Glycolysis/gluconeogenesis